One subsystem of mutant_purE (IdunBurgos/SteadierCom-Case-Studies), a genome-scale metabolic model of an organism or community that the file does not name: 24 reactions and 23 genes.
The model file names no subsystems; reactions are grouped by the subsystem or pathway that their identifiers have in BiGG, VMH, KEGG or MetaCyc, so a group may be only a fragment of its pathway.

1. 3-deoxy-D-arabino-heptulosonate 7-phosphate synthetase, EC 2.5.1.54
   D-Erythrose 4-phosphate + H2O + Phosphoenolpyruvate → 2-Dehydro-3-deoxy-D-arabino-heptonate 7-phosphate + Phosphate  (cytosol)
   Genes: aroF or aroG or aroH

2. 3-dehydroquinate synthase, EC 4.2.3.4
   2-Dehydro-3-deoxy-D-arabino-heptonate 7-phosphate → 3-Dehydroquinate + Phosphate  (cytosol)
   Genes: aroB

3. 3-dehydroquinate dehydratase, irreversible, EC 4.2.1.10
   3-Dehydroquinate → 3-Dehydroshikimate + H2O  (cytosol)
   Genes: aroD

4. Shikimate dehydrogenase, EC 1.1.1.25, 1.1.1.282
   3-Dehydroshikimate + H+ + NADPH ⇌ NADP+ + Shikimate  (cytosol)
   Genes: aroE

5. Shikimate kinase, EC 2.7.1.71
   ATP + Shikimate → ADP + H+ + Shikimate 5-phosphate  (cytosol)
   Genes: aroK

6. 3-phosphoshikimate 1-carboxyvinyltransferase, EC 2.5.1.19
   Phosphoenolpyruvate + Shikimate 5-phosphate ⇌ 5-O-(1-Carboxyvinyl)-3-phosphoshikimate + Phosphate  (cytosol)
   Genes: aroA

7. Chorismate synthase, EC 4.2.3.5
   5-O-(1-Carboxyvinyl)-3-phosphoshikimate → Chorismate + Phosphate  (cytosol)
   Genes: aroC

8. Anthranilate synthase, EC 4.1.3.27
   Chorismate + L-Glutamine → Anthranilate + L-Glutamate + H+ + Pyruvate  (cytosol)
   Genes: trpD and trpE

9. Anthranilate phosphoribosyltransferase, EC 2.4.2.18
   Anthranilate + 5-Phospho-alpha-D-ribose 1-diphosphate → Diphosphate + N-(5-Phospho-D-ribosyl)anthranilate  (cytosol)
   Genes: trpD

10. Phosphoribosylanthranilate isomerase (irreversible), EC 5.3.1.24
   N-(5-Phospho-D-ribosyl)anthranilate → 1-(2-Carboxyphenylamino)-1-deoxy-D-ribulose 5-phosphate  (cytosol)
   Genes: trpC

11. Indole-3-glycerol-phosphate synthase, EC 4.1.1.48
   1-(2-Carboxyphenylamino)-1-deoxy-D-ribulose 5-phosphate + H+ → C'-(3-Indolyl)-glycerol 3-phosphate + CO2 + H2O  (cytosol)
   Genes: trpC

12. Tryptophan synthase (indoleglycerol phosphate), EC 4.1.2.8, 4.2.1.20
   C'-(3-Indolyl)-glycerol 3-phosphate → Glyceraldehyde 3-phosphate + Indole  (cytosol)
   Genes: trpA and trpB

13. Tryptophanase (L-tryptophan), EC 4.1.99.1
   H2O + L-Tryptophan ⇌ Indole + Ammonium + Pyruvate  (cytosol)
   Genes: tnaA

14. Tryptophan synthase (indole), EC 4.2.1.122, 4.2.1.20
   Indole + L-Serine → H2O + L-Tryptophan  (cytosol)
   Genes: trpA and trpB

15. Tryptophan synthase (indoleglycerol phosphate), EC 4.2.1.20
   C'-(3-Indolyl)-glycerol 3-phosphate + L-Serine → Glyceraldehyde 3-phosphate + H2O + L-Tryptophan  (cytosol)
   Genes: trpA and trpB

16. Acetyl-CoA:anthranilate acetyltransferase
   Acetyl-CoA + Anthranilate → N-Acetylanthranilate + CoA  (cytosol)
   Genes: nhoA

17. Phenylalanine transaminase, EC 2.6.1.57, 2.6.1.5, 2.6.1.9, 2.6.1.1
   2-Oxoglutarate + L-Phenylalanine ⇌ L-Glutamate + Phenylpyruvate  (cytosol)
   Genes: tyrB or aspC or ilvE

18. Tyrosine transaminase, EC 2.6.1.57, 2.6.1.5, 2.6.1.9, 2.6.1.1
   2-Oxoglutarate + L-Tyrosine ⇌ 3-(4-Hydroxyphenyl)pyruvate + L-Glutamate  (cytosol)
   Genes: tyrB or aspC or ilvE

19. Chorismate mutase, EC 5.4.99.5
   Chorismate → Prephenate  (cytosol)
   Genes: pheA or tyrA

20. Prephenate dehydratase, EC 4.2.1.91, 4.2.1.51
   H+ + Prephenate → CO2 + H2O + Phenylpyruvate  (cytosol)
   Genes: pheA

21. Prephenate dehydrogenase, EC 1.3.1.12
   NAD+ + Prephenate → 3-(4-Hydroxyphenyl)pyruvate + CO2 + NADH  (cytosol)
   Genes: tyrA

22. Phospho-L-tyrosine phosphatase (periplasmic)
   H2O + Phosphotyrosine → Phosphate + L-Tyrosine  (periplasm)
   Genes: aphA

23. Quinate dehydrogenase (NADP)
   NADP+ + Quinate → 3-Dehydroquinate + 2 H+ + NADPH  (cytosol)
   Genes: ydiB

24. Quinate dehydrogenase, EC 1.1.1.24, 1.1.1.282
   NAD+ + Quinate → 3-Dehydroquinate + 2 H+ + NADH  (cytosol)
   Genes: ydiB

Genes: aroE, tnaA, trpA, trpB, aroA, trpD, trpE, pheA, tyrA, aroC, trpC, aroD, aroF, aroG, aroH, tyrB, aspC, ilvE, nhoA, aphA, aroK, aroB, ydiB

Subsystem: Tyrosine, Tryptophan, and Phenylalanine Metabolism